L-lysine biosynthesis I in an organism or community that the file does not name
Subsystem of List of metabolite (bioasp/meneco), a genome-scale metabolic model of an organism or community that the file does not name. It holds 5 reactions.
The model file names no subsystems; reactions are grouped by the subsystem or pathway that their identifiers have in BiGG, VMH, KEGG or MetaCyc, so a group may be only a fragment of its pathway.

1. N-Succinyl-LL-2,6-diaminoheptanedioate amidohydrolase (SUCCDIAMINOPIMDESUCC-RXN)
   H2O + N-Succinyl-L-2,6-diaminopimelate ⇌ Succinate + LL-2,6-Diaminopimelate  (COO)

2. ATP:L-aspartate 4-phosphotransferase (ASPARTATEKIN-RXN)
   ATP + L-Aspartate ⇌ ADP + 4-Phospho-L-aspartate  (COO)

3. L-Aspartate-4-semialdehyde:NADP+ oxidoreductase (phosphorylating) (ASPARTATE-SEMIALDEHYDE-DEHYDROGENASE-RXN)
   Phosphate + NADP + L-Aspartate4-semialdehyde ⇌ H+ + NADPH + 4-Phospho-L-aspartate  (COO)

4. N-Succinyl-L-2,6-diaminoheptanedioate:2-ocoglytarate (SUCCINYLDIAMINOPIMTRANS-RXN)
   2-KETOGLUTARATE + N-Succinyl-L-2,6-diaminopimelate ⇌ L-Glutamate + N-Succinyl-L-2-amino-6-oxopimelate  (COO)

5. meso-2,6-Diaminoheptanedioate carboxy-lyase (DIAMINOPIMDECARB-RXN)
   H+ + meso-2,6-Diaminopimelate → CO2 + L-Lysine  (COO)